1314.999 (emmamglass/Bacterial_Pathogens_GENRE_Database): Glycerolipid metabolism
Organism: Streptococcus pyogenes
9 reactions and 13 genes.
The model file names no subsystems; reactions are grouped by the subsystem or pathway that their identifiers have in BiGG, VMH, KEGG or MetaCyc, so a group may be only a fragment of its pathway.
Gene identifiers with a prefix, such as sph:MGAS10270_Spy0677, appear to be sequence matches in KEGG and can belong to other species.

- Phosphatidylglycerol + Diglucosyl-diacylglycerol ⇌ Glycerophosphoglycoglycerolipid + 1,2-Diacyl-sn-glycerol in the cytosol. Phosphatidylglycerol:Membrane-Derived-Oligosaccharide-D-Glucose Glycerophosphotransferase (EC 2.7.8.20), encoded by sph:MGAS10270_Spy0677 or carg:RSJ17_13145.
- 1,2-Diacyl-sn-glycerol + ATP ⇌ 1,2-diacyl-sn-glycerol 3-phosphate + ADP + H+ in the cytosol. ATP:1,2-diacylglycerol 3-phosphotransferase (EC 2.7.1.107), encoded by spj:MGAS2096_Spy0953 or sps:SPs1362 or apr:Apre_0330.
- CoA + 2 H+ + 1,2-diacyl-sn-glycerol 3-phosphate ⇌ 1-Acyl-sn-glycerol 3-phosphate + Acyl-CoA in the cytosol. Acyl-Coa:1-Acyl-Sn-Glycerol-3-Phosphate 2-O-Acyltransferase (EC 2.3.1.51), encoded by spj:MGAS2096_Spy1217.
- H+ + Glycerol-3-phosphate + Acyl-CoA ⇌ CoA + 1-Acyl-sn-glycerol 3-phosphate in the cytosol. acyl-CoA:sn-glycerol-3-phosphate 1-O-acyltransferase (EC 2.3.1.15), encoded by spy:SPy_0022 or spy:SPy_0908.
- Glyceride + H2O ⇌ Carboxylic acid + H+ + Glycerol in the cytosol. Monoacylglycerol Acylhydrolase (EC 3.1.1.23, 3.1.1.79), encoded by aoy:EOV40_010110.
- Glycerol + NAD ⇌ NADH + H+ + Glycerone in the cytosol. Glycerol:Nad+ 2-Oxidoreductase (EC 1.1.1.6), encoded by stg:MGAS15252_1586.
- ATP + Glycerone ⇌ ADP + H+ + Glycerone-phosphate in the cytosol. ATP:glycerone phosphotransferase (EC 2.7.1.29), encoded by llc:LACR_0250.
- ATP + Glycerol ⇌ ADP + H+ + Glycerol-3-phosphate in the cytosol. ATP:glycerol 3-phosphotransferase (EC 2.7.1.30), encoded by spy:SPy_1684.
- Glycerol-3-phosphate + H2O → Glycerol + Phosphate in the cytosol. Sn-Glycerol-3-Phosphate Phosphohydrolase (EC 3.1.3.21), encoded by vig:BKP57_15180.